EMBL GEMs Streptococcus parasanguinis ATCC 15912: Folate Metabolism
Organism: Streptococcus parasanguinis ATCC 15912
16 reactions and 11 genes.
The model file names no subsystems; reactions are grouped by the subsystem or pathway that their identifiers have in BiGG, VMH, KEGG or MetaCyc, so a group may be only a fragment of its pathway.

reaction | equation | compartment | EC | gene rule | PMID
Dihydrofolate reductase | 7,8-Dihydrofolate + NADP+ <-> NADPH + Folate | cytosol | - | HMPREF0833_RS02935 | -
Formimidoyltransferase cyclodeaminase reversible | 2 H+ + 5forthf c -> 5,10-Methenyltetrahydrofolate + Ammonium | cytosol | 4.3.1.4 | - | -
Methenyltetrahydrofolate cyclohydrolase | H2O + 5,10-Methenyltetrahydrofolate <-> 10-Formyltetrahydrofolate + H+ | cytosol | 3.5.4.9 | HMPREF0833_RS00430 or HMPREF0833_RS05650 or HMPREF0833_RS02350 | -
Methylenetetrahydrofolate dehydrogenase (NADP) | 5,10-Methylenetetrahydrofolate + NADP+ <-> 5,10-Methenyltetrahydrofolate + NADPH | cytosol | 1.5.1.5 | HMPREF0833_RS00430 | -
Tetrahydrofolate aminomethyltransferase | H2O + 5,10-Methenyltetrahydrofolate -> 5-Formyltetrahydrofolate + H+ | cytosol | 2.1.2.10 | glyA | -
Aminomethyltransferase | 5-Formyltetrahydrofolate + H+ -> H2O + 5,10-Methenyltetrahydrofolate | cytosol | 2.1.2.10 | HMPREF0833_RS06545 | -
5 formethyltetrahydrofolate cyclo ligase | 5-Formyltetrahydrofolate + ATP -> ADP + 5,10-Methenyltetrahydrofolate + Phosphate | cytosol | 6.3.3.2 | HMPREF0833_RS06545 | -
5-Formyltetrahydrofolate | 5-Formyltetrahydrofolate + L-Glutamate + H+ -> 5,6,7,8-Tetrahydrofolate + N-Formyl-L-glutamate | cytosol | 2.1.2.5 | ftcD | -
Formate-tetrahydrofolate ligase | ATP + Formate + 5,6,7,8-Tetrahydrofolate -> 10-Formyltetrahydrofolate + ADP + Phosphate | cytosol | 6.3.4.3 | HMPREF0833_RS05655 | -
Formimidoyltransferase cyclodeaminase | L-Glutamate + 5forthf c <-> H+ + 5,6,7,8-Tetrahydrofolate + N-Formimidoyl-L-glutamate | cytosol | 4.3.1.4 | ftcD | -
Glycolaldehyde dehydrogenase | Glycolaldehyde + H2O + NAD+ -> Glycolate + 2 H+ + NADH | cytosol | 1.2.1.21 | - | -
2-amino-4-hydroxy-6-hydroxymethyldihydropteridine diphosphokinase | ATP + 2 Amino 4 hydroxy 6 hydroxymethyl 7 8 dihydropteridine -> AMP + H+ + 2 Amino 4 hydroxy 6 hydroxymethyl 7 8 dihydropteridine diphosphate | cytosol | - | folK | -
Dihydropteroate synthase | 4-Aminobenzoate + 2 Amino 4 hydroxy 6 hydroxymethyl 7 8 dihydropteridine diphosphate -> Dihydropteroate + Diphosphate | cytosol | 2.5.1.15 | folP | -
5,10-methylenetetrahydrofolate reductase (NADH) | 2 H+ + 5,10-Methylenetetrahydrofolate + NADH -> 5-Methyltetrahydrofolate + NAD+ | cytosol | 1.5.1.20 | metF | -
5,10-methylenetetrahydrofolate reductase (NADH) | H+ + 5,10-Methylenetetrahydrofolate + NADH -> 5-Methyltetrahydrofolate + NAD+ | cytosol | 1.5.1.20 | metF | -
5 10 methylenetetrahydrofolatereductase  NADPH | 2 H+ + 5,10-Methylenetetrahydrofolate + NADPH -> 5-Methyltetrahydrofolate + NADP+ | cytosol | 1.5.1.20 | metF | -